# Taurine and hypotaurine metabolism - Mycobacterium tuberculosis variant africanum
KEGG pathway maf00430
Organism: Mycobacterium tuberculosis variant africanum (Prokaryotes > Bacteria > Actinomycetota > Mycobacterium)
Genes are placed on KEGG's reference pathway by orthology. The organism may not use every step.
Class: Metabolism > Metabolism of other amino acids

Phosphate acetyltransferase-acetate kinase pathway, acetyl-CoA => acetate (module M00579, complete in this genome)
(1) Acetyl-CoA <=> Acetyl phosphate. Acetyl-CoA + Orthophosphate <=> CoA + Acetyl phosphate (R00230, EC 2.3.1.8). Catalysed by phosphate acetyltransferase: pta (MAF_04100).
(2) Acetyl phosphate <=> Acetate. ATP + Acetate <=> ADP + Acetyl phosphate (R00315, EC 2.7.2.1). Catalysed by acetate kinase: ackA (MAF_04110).

Further reactions
  L-Cysteate => Taurine. L-Cysteate <=> Taurine + CO2 (R01682, EC 4.1.1.15). Catalysed by glutamate decarboxylase: gadB (MAF_34470).
  L-Glutamate => 2-Oxoglutarate. L-Glutamate + NAD+ + H2O <=> 2-Oxoglutarate + Ammonia + NADH + H+ (R00243, EC 1.4.1.2). Catalysed by glutamate dehydrogenase: gdh (MAF_24930).
  Taurine => 5-L-Glutamyl-taurine. (5-L-Glutamyl)-peptide + Taurine <=> Peptide + 5-L-Glutamyl-taurine (R01687, EC 2.3.2.2). Catalysed by gamma-glutamyltranspeptidase / glutathione hydrolase: ggtA (MAF_07850), ggtB (MAF_24080).
  3-Sulfino-L-alanine => Hypotaurine. 3-Sulfino-L-alanine <=> Hypotaurine + CO2 (R02466, EC 4.1.1.15). Catalysed by glutamate decarboxylase: gadB.

Compounds on the reference map, across all species
Pyruvate; Acetyl-CoA; L-Glutamate; 2-Oxoglutarate; Acetate; L-Alanine; Acetaldehyde; Sulfite; L-Cysteine; Acetyl phosphate; Taurine; L-Cysteate; Hypotaurine; Sulfoacetaldehyde; 3-Sulfino-L-alanine; Cysteamine; Taurocyamine; N-Phosphotaurocyamine; Taurocholate; 2-Hydroxyethanesulfonate; 5-L-Glutamyl-taurine; Aminoacetaldehyde; Sulfoacetate; Sulfoacetyl-CoA

Modules complete in this genome
  Phosphate acetyltransferase-acetate kinase pathway, acetyl-CoA => acetate (M00579)

Related pathways
  Cysteine and methionine metabolism; Cyanoamino acid metabolism; Glutathione metabolism; Pyruvate metabolism; Sulfur metabolism
